One subsystem of Mergem of  translated to metanetx (mergem v1.1.0) (natJimenez/eukaryo_methods), a genome-scale metabolic model of an organism or community that the file does not name: 3 reactions and 26 genes.

1. ethanol peroxidase
   ethanol + hydrogen peroxide -> 2 H2O + acetaldehyde  (cytosol)
   Genes: gp_EGV__NINE____SEVEN____NINE____FOUR____TWO______FOUR____SIX______ONE__ or gp_EGV__NINE____FOUR____TWO____ZERO____FOUR______FOUR____SIX______ONE__

2. aldehyde dehydrogenase (NAD+)
   acetaldehyde + H2O + NAD+ -> acetate + NADH + 2 H+  (cytosol)
   Genes: gp_EGW__ZERO____SEVEN____NINE____ONE____SIX______FOUR____SIX______ONE__ or gp_EGW__ZERO____SIX____FIVE____FIVE____SIX______FOUR____SIX______ONE__ or gp_EGW__ZERO____FOUR____ZERO____ZERO____FOUR______FOUR____SIX______ONE__ or gp_EGW__ONE____TWO____FOUR____THREE____NINE______FOUR____SIX______ONE__ or gp_EGW__ZERO____FIVE____EIGHT____FIVE____EIGHT______FOUR____SIX______ONE__ or gp_EGV__NINE____TWO____NINE____ONE____ONE______FOUR____SIX______ONE__ or gp_EGW__ZERO____ONE____TWO____EIGHT____SIX______FOUR____SIX______ONE__ or gp_EGV__NINE____NINE____EIGHT____NINE____FIVE______FOUR____SIX______ONE__ or gp_EGW__ZERO____ONE____TWO____EIGHT____FIVE______FOUR____SIX______ONE__ or gp_EGV__NINE____SEVEN____SEVEN____ZERO____ONE______FOUR____SIX______ONE__ or gp_EGV__NINE____TWO____NINE____TWO____THREE______FOUR____SIX______ONE__ or gp_EGW__ZERO____TWO____FIVE____ONE____SIX______FOUR____SIX______ONE__ or gp_EGW__ONE____TWO____THREE____SIX____FOUR______FOUR____SIX______ONE__ or gp_EGV__NINE____THREE____EIGHT____FOUR____THREE______FOUR____SIX______ONE__ or gp_EGW__ONE____FOUR____TWO____THREE____NINE______FOUR____SIX______ONE__ or gp_EGW__ZERO____SEVEN____FOUR____THREE____ONE______FOUR____SIX______ONE__ or gp_EGV__NINE____ONE____NINE____FOUR____NINE______FOUR____SIX______ONE__ or gp_EGW__ONE____FOUR____TWO____EIGHT____TWO______FOUR____SIX______ONE__ or gp_EGW__ZERO____TWO____FIVE____ONE____SEVEN______FOUR____SIX______ONE__

3. acetyl-CoA synthetase (AMP-forming)
   coenzyme A + acetate + ATP -> acetyl-CoA + diphosphate + AMP  (cytosol)
   Genes: gp_EGW__ZERO____THREE____TWO____ONE____EIGHT______FOUR____SIX______ONE__ or gp_EGW__ONE____THREE____ZERO____FIVE____EIGHT______FOUR____SIX______ONE__ or gp_EGW__ZERO____TWO____SEVEN____SIX____FOUR______FOUR____SIX______ONE__ or gp_EGW__ZERO____THREE____TWO____ONE____SEVEN______FOUR____SIX______ONE__ or gp_EGW__ZERO____SIX____EIGHT____SEVEN____SIX______FOUR____SIX______ONE__

Genes: gp_EGW__ZERO____THREE____TWO____ONE____EIGHT______FOUR____SIX______ONE__, gp_EGW__ONE____THREE____ZERO____FIVE____EIGHT______FOUR____SIX______ONE__, gp_EGW__ZERO____TWO____SEVEN____SIX____FOUR______FOUR____SIX______ONE__, gp_EGW__ZERO____THREE____TWO____ONE____SEVEN______FOUR____SIX______ONE__, gp_EGW__ZERO____SIX____EIGHT____SEVEN____SIX______FOUR____SIX______ONE__, gp_EGV__NINE____SEVEN____NINE____FOUR____TWO______FOUR____SIX______ONE__, gp_EGV__NINE____FOUR____TWO____ZERO____FOUR______FOUR____SIX______ONE__, gp_EGW__ZERO____SEVEN____NINE____ONE____SIX______FOUR____SIX______ONE__, gp_EGW__ZERO____SIX____FIVE____FIVE____SIX______FOUR____SIX______ONE__, gp_EGW__ZERO____FOUR____ZERO____ZERO____FOUR______FOUR____SIX______ONE__, gp_EGW__ONE____TWO____FOUR____THREE____NINE______FOUR____SIX______ONE__, gp_EGW__ZERO____FIVE____EIGHT____FIVE____EIGHT______FOUR____SIX______ONE__, gp_EGV__NINE____TWO____NINE____ONE____ONE______FOUR____SIX______ONE__, gp_EGW__ZERO____ONE____TWO____EIGHT____SIX______FOUR____SIX______ONE__, gp_EGV__NINE____NINE____EIGHT____NINE____FIVE______FOUR____SIX______ONE__, gp_EGW__ZERO____ONE____TWO____EIGHT____FIVE______FOUR____SIX______ONE__, gp_EGV__NINE____SEVEN____SEVEN____ZERO____ONE______FOUR____SIX______ONE__, gp_EGV__NINE____TWO____NINE____TWO____THREE______FOUR____SIX______ONE__, gp_EGW__ZERO____TWO____FIVE____ONE____SIX______FOUR____SIX______ONE__, gp_EGW__ONE____TWO____THREE____SIX____FOUR______FOUR____SIX______ONE__, gp_EGV__NINE____THREE____EIGHT____FOUR____THREE______FOUR____SIX______ONE__, gp_EGW__ONE____FOUR____TWO____THREE____NINE______FOUR____SIX______ONE__, gp_EGW__ZERO____SEVEN____FOUR____THREE____ONE______FOUR____SIX______ONE__, gp_EGV__NINE____ONE____NINE____FOUR____NINE______FOUR____SIX______ONE__, gp_EGW__ONE____FOUR____TWO____EIGHT____TWO______FOUR____SIX______ONE__, gp_EGW__ZERO____TWO____FIVE____ONE____SEVEN______FOUR____SIX______ONE__

Subsystem: ethanol degradation IV